Pathway: Thiamine metabolism - Streptococcus agalactiae ILRI005
KEGG pathway sagi00730
Organism: Streptococcus agalactiae ILRI005 (Prokaryotes > Bacteria > Bacilli > Streptococcus)
Projected from a reference pathway through KEGG orthologs, so not all of it need apply to this organism.
Class: Metabolism > Metabolism of cofactors and vitamins

Reactions
Adenylyl-[sulfur-carrier protein] => Thiocarboxy-[sulfur-carrier protein]. [Enzyme]-S-sulfanylcysteine + Adenylyl-[sulfur-carrier protein] + Reduced acceptor <=> AMP + Thiocarboxy-[sulfur-carrier protein] + [Enzyme]-cysteine + Acceptor (R07461, EC 2.8.1.4). Catalysed by tRNA uracil 4-sulfurtransferase: MSA_14950.
4-Amino-5-hydroxymethyl-2-methylpyrimidine diphosphate + 2-(2-Carboxy-4-methylthiazol-5-yl)ethyl phosphate => Thiamin monophosphate. 4-Amino-5-hydroxymethyl-2-methylpyrimidine diphosphate + 2-(2-Carboxy-4-methylthiazol-5-yl)ethyl phosphate <=> Thiamin monophosphate + Diphosphate + CO2 (R10712, EC 2.5.1.3). Catalysed by thiamine-phosphate pyrophosphorylase: MSA_9890.
Thiamin monophosphate => Thiamine. Thiamin monophosphate + H2O <=> Thiamine + Orthophosphate (R02135, EC 3.1.3.100). Catalysed by ribosome biogenesis GTPase / thiamine phosphate phosphatase: MSA_19080.
Thiamine => Thiamin diphosphate. ATP + Thiamine <=> AMP + Thiamin diphosphate (R00619, EC 2.7.6.2). Catalysed by thiamine pyrophosphokinase: MSA_19060.
4-Amino-5-hydroxymethyl-2-methylpyrimidine diphosphate + 4-Methyl-5-(2-phosphooxyethyl)thiazole => Thiamin monophosphate. 4-Amino-5-hydroxymethyl-2-methylpyrimidine diphosphate + 4-Methyl-5-(2-phosphooxyethyl)thiazole <=> Diphosphate + Thiamin monophosphate (R03223, EC 2.5.1.3). Catalysed by thiamine-phosphate pyrophosphorylase: MSA_9890.
Thiamin diphosphate => Thiamin monophosphate. Thiamin diphosphate + H2O <=> Thiamin monophosphate + Orthophosphate (R00615, EC 3.6.1.-). Catalysed by ribosome biogenesis GTPase / thiamine phosphate phosphatase: MSA_19080.
Thiamin diphosphate => Thiamin triphosphate. Thiamin diphosphate + ADP <=> Thiamin triphosphate + AMP (R11319, EC 2.7.4.3). Catalysed by adenylate kinase: MSA_1190.
[Enzyme]-cysteine + L-Cysteine => [Enzyme]-S-sulfanylcysteine. [Enzyme]-cysteine + L-Cysteine <=> [Enzyme]-S-sulfanylcysteine + L-Alanine (R07460, EC 2.8.1.7). Catalysed by cysteine desulfurase: MSA_12160, MSA_14960.
